De Novo Triacylglycerol Biosynthesis TG(21:0/17:0/i-19:0) (SMP0105827, PW106868)

Organism: Rattus norvegicus
Category: Metabolite Pathway / Metabolic

Steps
1. NADH + Dihydroxyacetone phosphate + Hydrogen Ion => NAD + Glycerol 3-phosphate; catalyst: Glycerol-3-phosphate dehydrogenase [NAD(+)], cytoplasmic (Gpd1l)
2. Heneicosanoyl-CoA + Glycerol 3-phosphate => Coenzyme A + LPA(21:0/0:0); catalyst: Glycerol-3-phosphate acyltransferase 2, mitochondrial (Gpat2)
3. Transport: LPA(21:0/0:0) [Mitochondrial Outer Membrane] => LPA(21:0/0:0) [Endoplasmic Reticulum Membrane]
4. Heptadecanoyl-CoA + LPA(21:0/0:0) => Coenzyme A + PA(21:0/17:0); catalyst: 1-acylglycerol-3-phosphate O-acyltransferase 1
5. PA(21:0/17:0) + Water => DG(21:0/17:0/0:0) + Phosphate; catalyst: Lipin 2
6. DG(21:0/17:0/0:0) + Isononadecanoyl-CoA => TG(21:0/17:0/i-19:0) + Coenzyme A; catalyst: Diacylglycerol O-acyltransferase (Dgat1)

Linked pathways
Glycolysis via Dihydroxyacetone phosphate

Proteins
Glycerol-3-phosphate dehydrogenase [NAD(+)] (Gpd1l, D3ZAP9); Glycerol-3-phosphate acyltransferase 2, mitochondrial (Gpat2, D3ZI76); 1-acylglycerol-3-phosphate O-acyltransferase 1; Lipin 2; Diacylglycerol O-acyltransferase 1 (Dgat1, Q9ERM3)

Metabolites
Coenzyme A; DG(21:0/17:0/0:0); Dihydroxyacetone phosphate; Glycerol 3-phosphate; Heneicosanoyl-CoA; Heptadecanoyl-CoA; Hydrogen Ion; Isononadecanoyl-CoA; LPA(21:0/0:0); NAD; NADH; PA(21:0/17:0); Phosphate; TG(21:0/17:0/i-19:0); Water

Description
A triglyceride (TG, triacylglycerol, TAG, or triacylglyceride) is an ester derived from glycerol and three fatty acids. Triglycerides are the main constituents of body fat in humans and other animals, as well as vegetable fat. They are also present in the blood to enable the bidirectional transference of adipose fat and blood glucose from the liver, and are a major component of human skin oils (Wikipedia). De novo biosynthesis of triglycerides is also known as the phosphatidic acid pathway, and it is mainly associated with the liver and adipose tissue. All membrane-localized enzymes are coloured dark green in the image. First, dihydroxyacetone phosphate (or glycerone phosphate) from glycolysis is used by the cytosolic enzyme glycerol-3-phosphate dehydrogenase [NAD(+)] to synthesize sn-glycerol 3-phosphate. Second, the mitochondrial outer membrane enzyme glycerol-3-phosphate acyltransferase esterifies an acyl-group to the sn-1 position of sn-glycerol 3-phosphate to form 1-acyl-sn-glycerol 3-phosphate (lysophosphatidic acid or LPA). The next three steps are localized to the endoplasmic reticulum membrane. The enzyme 1-acyl-sn-glycerol-3-phosphate acyltransferase converts LPA into phosphatidic acid (1,2-diacyl-sn-glycerol 3-phosphate) by esterifying an acyl-group to the sn-2 position of the glycerol backbone. Next, magnesium-dependent phosphatidate phosphatase catalyzes the conversion of phosphatidic acid into diacylglycerol. Last, the enzyme diacylglycerol O-acyltransferase synthesizes triacylglycerol from diacylglycerol and a fatty acyl-CoA.

References
PMID 15057822, PMID 22673903